filtered-Reactions.tbl (DriesClose/Validation-PaRMMoSaHN): jasmonic acid biosynthesis
Organism: an organism or community that the file does not name
24 reactions and 3 genes.

1. Succinyl-CoA:acetyl-CoA C-acyltransferase, EC 2.3.1.9, 2.3.1.16
   CoA + 3-Oxoadipyl-CoA → Acetyl-CoA + Succinyl-CoA  (cytosol)
   Genes: EGBHEG_13825 or EGBHEG_24725
   KEGG R00829; MetaNetX MNXR94967

2. acetyl-CoA:propanoyl-CoA 2-C-acetyltransferase, EC 2.3.1.9, 2.3.1.16
   Acetyl-CoA + Propionyl-CoA ⇌ CoA + 2-Methylacetoacetyl-CoA  (cytosol)
   Genes: EGBHEG_13825 or EGBHEG_24725
   KEGG R00927; MetaNetX MNXR95195

3. butanoyl-CoA:acetyl-CoA C-butanoyltransferase, EC 2.3.1.9, 2.3.1.16
   Acetyl-CoA + Butyryl-CoA ⇌ CoA + 3-Oxohexanoyl-CoA  (cytosol)
   Genes: EGBHEG_13825 or EGBHEG_24725
   KEGG R01177; MetaNetX MNXR95196

4. Octanoyl-CoA:acetyl-CoA C-acyltransferase, EC 2.3.1.9, 2.3.1.16
   Acetyl-CoA + Octanoyl-CoA ⇌ CoA + 3-Oxodecanoyl-CoA  (cytosol)
   Genes: EGBHEG_13825 or EGBHEG_24725
   KEGG R03778; MetaNetX MNXR95198

5. myristoyl-CoA:acetylCoA C-myristoyltransferase, EC 2.3.1.9, 2.3.1.16
   Acetyl-CoA + Myristoyl-CoA ⇌ CoA + 3-Oxopalmitoyl-CoA  (cytosol)
   Genes: EGBHEG_13825 or EGBHEG_24725
   KEGG R03991; MetaNetX MNXR95203

6. Decanoyl-CoA:acetyl-CoA C-acyltransferase, EC 2.3.1.9, 2.3.1.16
   Acetyl-CoA + Decanoyl-CoA ⇌ CoA + 3-Oxododecanoyl-CoA  (cytosol)
   Genes: EGBHEG_13825 or EGBHEG_24725
   KEGG R04742; MetaNetX MNXR95200

7. Hexanoyl-CoA:acetyl-CoA C-acyltransferase, EC 2.3.1.9, 2.3.1.16
   Acetyl-CoA + Hexanoyl-CoA ⇌ CoA + 3-Oxooctanoyl-CoA  (cytosol)
   Genes: EGBHEG_13825 or EGBHEG_24725
   KEGG R04747; MetaNetX MNXR109092

8. rxn03796, EC 2.3.1.9, 2.3.1.16
   CoA + Benzoyl acetyl-CoA ⇌ H+ + Acetyl-CoA + Benzoyl-CoA  (cytosol)
   Genes: EGBHEG_13825 or EGBHEG_24725
   KEGG R05506; MetaNetX MNXR109642

9. Acyl-CoA:acetyl-CoA C-acyltransferase, EC 2.3.1.9, 2.3.1.16
   Acetyl-CoA + Acyl-CoA ⇌ CoA + 3-Oxoacyl-CoA  (cytosol)
   Genes: EGBHEG_13825 or EGBHEG_24725
   KEGG R00391; MetaNetX MNXR100928

10. Lauroyl-CoA:acetyl-CoA C-acyltransferase, EC 2.3.1.9, 2.3.1.16
   Acetyl-CoA + Lauroyl-CoA ⇌ CoA + 3-Oxotetradecanoyl-CoA  (cytosol)
   Genes: EGBHEG_13825 or EGBHEG_24725
   KEGG R03858; MetaNetX MNXR95201

11. rxn07681, EC 2.3.1.9, 2.3.1.16
   Acetyl-CoA + OPC6-CoA ⇌ CoA + 3-Oxo-OPC8-CoA  (cytosol)
   Genes: EGBHEG_13825 or EGBHEG_24725
   KEGG R07891; MetaNetX MNXR111474

12. rxn07685, EC 2.3.1.9, 2.3.1.16
   Acetyl-CoA + OPC4-CoA ⇌ CoA + 3-Oxo-OPC6-CoA  (cytosol)
   Genes: EGBHEG_13825 or EGBHEG_24725
   KEGG R07895; MetaNetX MNXR111478

13. rxn07689, EC 2.3.1.9, 2.3.1.16
   Acetyl-CoA + (+)-7-Isojasmonic acid CoA ⇌ CoA + 3-Oxo-OPC4-CoA  (cytosol)
   Genes: EGBHEG_13825 or EGBHEG_24725
   KEGG R07899; MetaNetX MNXR111482

14. rxn07727, EC 2.3.1.9, 2.3.1.16
   Acetyl-CoA + (4Z,7Z,10Z,13Z,16Z,19Z)-Docosahexaenoyl-CoA ⇌ CoA + (6Z,9Z,12Z,15Z,18Z,21Z)-3-Oxotetracosahexa-6,9,12,15,18,21-enoyl-CoA  (cytosol)
   Genes: EGBHEG_13825 or EGBHEG_24725
   KEGG R07937; MetaNetX MNXR111520

15. rxn07743, EC 2.3.1.9, 2.3.1.16
   Acetyl-CoA + (4Z,7Z,10Z,13Z,16Z)-Docosapentaenoyl-CoA ⇌ CoA + (6Z,9Z,12Z,15Z,18Z)-3-Oxotetracosapenta-6,9,12,15,18-enoyl-CoA  (cytosol)
   Genes: EGBHEG_13825 or EGBHEG_24725
   KEGG R07953; MetaNetX MNXR111536

16. 7-methyl-3-oxo-6-octenoyl-CoA:acetyl-CoA C-acyltransferase, EC 2.3.1.9, 2.3.1.16
   CoA + 7-Methyl-3-oxo-6-octenoyl-CoA ⇌ Acetyl-CoA + 5-Methylhex-4-enoyl-CoA  (cytosol)
   Genes: EGBHEG_13825 or EGBHEG_24725
   KEGG R08091; MetaNetX MNXR111670

17. 3-methylcrotonyl-CoA:acetyl-CoA C-acyltransferase, EC 2.3.1.9, 2.3.1.16
   CoA + 5-Methyl-3-oxo-4-hexenoyl-CoA ⇌ H+ + Acetyl-CoA + Dimethylacryloyl-CoA  (cytosol)
   Genes: EGBHEG_13825 or EGBHEG_24725
   KEGG R08095; MetaNetX MNXR111674

18. acetyl-CoA C-acyltransferase, putative / 3-ketoacyl-CoA thiolase, putative, EC 2.3.1.9, 2.3.1.16
   CoA + 3alpha,7alpha-Dihydroxy-5beta-24-oxocholestanoyl-CoA → Propionyl-CoA + Chenodeoxyglycocholoyl-CoA  (cytosol)
   Genes: EGBHEG_13825 or EGBHEG_24725

19. 3-ketoacyl-CoA thiolase, EC 2.3.1.9, 2.3.1.16
   CoA + 3-Oxostearoyl-CoA → H+ + Acetyl-CoA + Palmitoyl-CoA  (cytosol)
   Genes: EGBHEG_13825 or EGBHEG_24725

20. acyl-CoA oxidase (hexadecanoyl-CoA), peroxisomal, EC 1.3.3.6
   O2 + Palmitoyl-CoA → H2O2 + (2E)-Hexadecenoyl-CoA  (cytosol)
   Genes: EGBHEG_25185

21. acyl-CoA oxidase (octadecanoyl-CoA), peroxisomal, EC 1.3.3.6
   H+ + O2 + strcoa → H2O2 + (2E)-Octadecenoyl-CoA  (cytosol)
   Genes: EGBHEG_25185

22. acyl-CoA oxidase, EC 1.3.3.6
   O2 + Myristoyl-CoA → H2O2 + (2E)-Tetradecenoyl-CoA  (cytosol)
   Genes: EGBHEG_25185

23. acyl-CoA oxidase (dodecanoyl-CoA), peroxisomal, EC 1.3.3.6
   O2 + Lauroyl-CoA → H2O2 + (2E)-Dodecenoyl-CoA  (cytosol)
   Genes: EGBHEG_25185

24. acyl-CoA oxidase (decanoyl-CoA), peroxisomal, EC 1.3.3.6
   O2 + Decanoyl-CoA → H2O2 + (2E)-Decenoyl-CoA  (cytosol)
   Genes: EGBHEG_25185

Genes: EGBHEG_13825, EGBHEG_24725, EGBHEG_25185